Glyoxylate and dicarboxylate metabolism in an organism or community that the file does not name
Subsystem of PSTv5 (gregmedlock/psy_recon), a genome-scale metabolic model of an organism or community that the file does not name. It holds 3 reactions and 3 genes.
The model file names no subsystems; reactions are grouped by the subsystem or pathway that their identifiers have in BiGG, VMH, KEGG or MetaCyc, so a group may be only a fragment of its pathway.

1. 4-hydroxy-2-oxoglutarate glyoxylate-lyase (pyruvate-forming) (rxn00328_c), EC 4.1.3.16, 4.1.3.42
   4-Hydroxy-2-oxoglutarate <=> Glyoxalate + Pyruvate  (cytosol)
   Genes: PSPTO_1302

2. 2-Phosphoglycolate phosphohydrolase (rxn00980_c), EC 3.1.3.18
   2-Phosphoglycolate + H2O => Glycolate + Phosphate  (cytosol)
   Genes: PSPTO_4659

3. (R,R)-tartrate hydro-lyase (oxaloacetate-forming) (rxn00245_c), EC 4.2.1.32
   Tartrate => Oxaloacetate + H2O  (cytosol)
   Genes: PSPTO_2662